# Valine, leucine and isoleucine degradation - Pseudomonas aeruginosa LESB58
KEGG pathway pag00280
Organism: Pseudomonas aeruginosa LESB58 (Prokaryotes > Bacteria > other Gammaproteobacteria > Pseudomonas)
The steps and any description are KEGG's general ones. This genome's genes are matched to them by orthology.
Class: Metabolism > Amino acid metabolism

Leucine degradation, leucine => acetoacetate + acetyl-CoA (module M00036, complete in this genome):
1. L-Leucine <=> 4-Methyl-2-oxopentanoate. L-Leucine + 2-Oxoglutarate <=> 4-Methyl-2-oxopentanoate + L-Glutamate (R01090, EC 2.6.1.42). Catalysed by branched-chain amino acid aminotransferase: ilvE (PLES_54021).
2. 4-Methyl-2-oxopentanoate + Enzyme N6-(lipoyl)lysine => [Dihydrolipoyllysine-residue (2-methylpropanoyl)transferase] S-(3-methylbutanoyl)dihydrolipoyllysine. 4-Methyl-2-oxopentanoate + Thiamin diphosphate <=> 3-Methyl-1-hydroxybutyl-ThPP + CO2 (R07601, EC 1.2.4.4). Catalysed by 2-oxoisovalerate dehydrogenase E1 component subunit alpha: PLES_16431, bkdA1 (PLES_30571); 2-oxoisovalerate dehydrogenase E1 component subunit beta: PLES_16441, bkdA2 (PLES_30561). Then: 3-Methyl-1-hydroxybutyl-ThPP + Enzyme N6-(lipoyl)lysine <=> [Dihydrolipoyllysine-residue (2-methylpropanoyl)transferase] S-(3-methylbutanoyl)dihydrolipoyllysine + Thiamin diphosphate (R07602, EC 1.2.4.4). Catalysed by 2-oxoisovalerate dehydrogenase E1 component subunit alpha: PLES_16431, bkdA1; 2-oxoisovalerate dehydrogenase E1 component subunit beta: PLES_16441, bkdA2.
3. [Dihydrolipoyllysine-residue (2-methylpropanoyl)transferase] S-(3-methylbutanoyl)dihydrolipoyllysine => 3-Methylbutanoyl-CoA + Enzyme N6-(dihydrolipoyl)lysine. 3-Methylbutanoyl-CoA + Enzyme N6-(dihydrolipoyl)lysine <=> CoA + [Dihydrolipoyllysine-residue (2-methylpropanoyl)transferase] S-(3-methylbutanoyl)dihydrolipoyllysine (R04097, EC 2.3.1.168). Catalysed by 2-oxoisovalerate dehydrogenase E2 component (dihydrolipoyl transacylase): PLES_16451, bkdB (PLES_30551).
4. Enzyme N6-(dihydrolipoyl)lysine => Enzyme N6-(lipoyl)lysine. Enzyme N6-(dihydrolipoyl)lysine + NAD+ <=> Enzyme N6-(lipoyl)lysine + NADH + H+ (R07618, EC 1.8.1.4). Catalysed by dihydrolipoyl dehydrogenase: PLES_26171, lpdV (PLES_30541), lpdG (PLES_37401), lpd3 (PLES_52141).
5. From the product of step 3: 3-Methylbutanoyl-CoA => 3-Methylcrotonyl-CoA. 3-Methylbutanoyl-CoA + FAD <=> 3-Methylcrotonyl-CoA + FADH2 (R04095, EC 1.3.8.4, 1.3.8.7). Catalysed by acyl-CoA dehydrogenase: PLES_27441, PLES_31011, PLES_37931, PLES_44371, PLES_53671, PLES_53821; isovaleryl-CoA dehydrogenase: liuA (PLES_33081).
6. 3-Methylcrotonyl-CoA => 3-Methylglutaconyl-CoA. ATP + 3-Methylcrotonyl-CoA + HCO3- <=> ADP + Orthophosphate + 3-Methylglutaconyl-CoA (R04138, EC 6.4.1.4). Catalysed by 3-methylcrotonyl-CoA carboxylase alpha subunit: liuD (PLES_33111); 3-methylcrotonyl-CoA carboxylase beta subunit: liuB (PLES_33091).
7. 3-Methylglutaconyl-CoA <=> (S)-3-Hydroxy-3-methylglutaryl-CoA. (S)-3-Hydroxy-3-methylglutaryl-CoA <=> 3-Methylglutaconyl-CoA + H2O (R02085, EC 4.2.1.18). Catalysed by methylglutaconyl-CoA hydratase: liuC (PLES_33101).
8. (S)-3-Hydroxy-3-methylglutaryl-CoA => Acetoacetate. (S)-3-Hydroxy-3-methylglutaryl-CoA <=> Acetyl-CoA + Acetoacetate (R01360, EC 4.1.3.4). Catalysed by hydroxymethylglutaryl-CoA lyase: liuE (PLES_33121).

Further reactions:
* L-Leucine <=> 4-Methyl-2-oxopentanoate. L-Leucine + H2O + NAD+ <=> 4-Methyl-2-oxopentanoate + Ammonia + NADH + H+ (R01088, EC 1.4.1.9). Catalysed by leucine dehydrogenase: ldh (PLES_16421).
* 3-Methyl-2-oxobutanoic acid + Thiamin diphosphate => 2-Methyl-1-hydroxypropyl-ThPP. 3-Methyl-2-oxobutanoic acid + Thiamin diphosphate <=> 2-Methyl-1-hydroxypropyl-ThPP + CO2 (R07599, EC 1.2.4.4). Catalysed by 2-oxoisovalerate dehydrogenase E1 component subunit alpha: PLES_16431, bkdA1; 2-oxoisovalerate dehydrogenase E1 component subunit beta: PLES_16441, bkdA2.
* 2-Methyl-1-hydroxypropyl-ThPP + Enzyme N6-(lipoyl)lysine <=> [Dihydrolipoyllysine-residue (2-methylpropanoyl)transferase] S-(2-methylpropanoyl)dihydrolipoyllysine + Thiamin diphosphate (R07600, EC 1.2.4.4). Catalysed by 2-oxoisovalerate dehydrogenase E1 component subunit alpha: PLES_16431, bkdA1; 2-oxoisovalerate dehydrogenase E1 component subunit beta: PLES_16441, bkdA2.
* (S)-3-Methyl-2-oxopentanoic acid + Thiamin diphosphate => 2-Methyl-1-hydroxybutyl-ThPP. (S)-3-Methyl-2-oxopentanoic acid + Thiamin diphosphate <=> 2-Methyl-1-hydroxybutyl-ThPP + CO2 (R07603, EC 1.2.4.4). Catalysed by 2-oxoisovalerate dehydrogenase E1 component subunit alpha: PLES_16431, bkdA1; 2-oxoisovalerate dehydrogenase E1 component subunit beta: PLES_16441, bkdA2.
* Enzyme N6-(lipoyl)lysine + 2-Methyl-1-hydroxybutyl-ThPP => [Dihydrolipoyllysine-residue (2-methylpropanoyl)transferase] S-(2-methylbutanoyl)dihydrolipoyllysine + Thiamin diphosphate. 2-Methyl-1-hydroxybutyl-ThPP + Enzyme N6-(lipoyl)lysine <=> [Dihydrolipoyllysine-residue (2-methylpropanoyl)transferase] S-(2-methylbutanoyl)dihydrolipoyllysine + Thiamin diphosphate (R07604, EC 1.2.4.4). Catalysed by 2-oxoisovalerate dehydrogenase E1 component subunit alpha: PLES_16431, bkdA1; 2-oxoisovalerate dehydrogenase E1 component subunit beta: PLES_16441, bkdA2.
* [Dihydrolipoyllysine-residue (2-methylpropanoyl)transferase] S-(2-methylbutanoyl)dihydrolipoyllysine => (S)-2-Methylbutanoyl-CoA + Enzyme N6-(dihydrolipoyl)lysine. (S)-2-Methylbutanoyl-CoA + Enzyme N6-(dihydrolipoyl)lysine <=> CoA + [Dihydrolipoyllysine-residue (2-methylpropanoyl)transferase] S-(2-methylbutanoyl)dihydrolipoyllysine (R03174, EC 2.3.1.168). Catalysed by 2-oxoisovalerate dehydrogenase E2 component (dihydrolipoyl transacylase): PLES_16451, bkdB.
* (S)-2-Methylbutanoyl-CoA => 2-Methylbut-2-enoyl-CoA. (S)-2-Methylbutanoyl-CoA + Acceptor <=> 2-Methylbut-2-enoyl-CoA + Reduced acceptor (R03172, EC 1.3.8.1, 1.3.8.7). Catalysed by butyryl-CoA dehydrogenase: PLES_27421; acyl-CoA dehydrogenase: PLES_27441, PLES_31011, PLES_37931, PLES_44371, PLES_53671, PLES_53821.
* 2-Methylbut-2-enoyl-CoA => (2S,3S)-3-Hydroxy-2-methylbutanoyl-CoA. (2S,3S)-3-Hydroxy-2-methylbutanoyl-CoA <=> 2-Methylbut-2-enoyl-CoA + H2O (R04204, EC 4.2.1.17). Catalysed by enoyl-CoA hydratase: PLES_14431, PLES_36971; 3-hydroxyacyl-CoA dehydrogenase / enoyl-CoA hydratase / 3-hydroxybutyryl-CoA epimerase: PLES_35921; 3-hydroxyacyl-CoA dehydrogenase / enoyl-CoA hydratase / 3-hydroxybutyryl-CoA epimerase / enoyl-CoA isomerase: faoA (PLES_20481).
* (2S,3S)-3-Hydroxy-2-methylbutanoyl-CoA <=> 2-Methylacetoacetyl-CoA. (2S,3S)-3-Hydroxy-2-methylbutanoyl-CoA + NAD+ <=> 2-Methylacetoacetyl-CoA + NADH + H+ (R04203, EC 1.1.1.35). Catalysed by 3-hydroxyacyl-CoA dehydrogenase / enoyl-CoA hydratase / 3-hydroxybutyryl-CoA epimerase: PLES_35921; 3-hydroxyacyl-CoA dehydrogenase / enoyl-CoA hydratase / 3-hydroxybutyryl-CoA epimerase / enoyl-CoA isomerase: faoA.
* 2-Methylacetoacetyl-CoA => Propanoyl-CoA + Acetyl-CoA. Propanoyl-CoA + Acetyl-CoA <=> CoA + 2-Methylacetoacetyl-CoA (R00927, EC 2.3.1.16). Catalysed by acetyl-CoA acyltransferase: PLES_16061, foaB (PLES_20491), PLES_21231.
* Acetyl-CoA <=> Acetoacetyl-CoA. 2 Acetyl-CoA <=> CoA + Acetoacetyl-CoA (R00238, EC 2.3.1.16, 2.3.1.9). Catalysed by acetyl-CoA C-acetyltransferase: PLES_10521, PLES_27411, atoB (PLES_33221), PLES_35931, PLES_51701; acetyl-CoA acyltransferase: PLES_16061, foaB, PLES_21231.
* [Dihydrolipoyllysine-residue (2-methylpropanoyl)transferase] S-(2-methylpropanoyl)dihydrolipoyllysine => 2-Methylpropanoyl-CoA + Enzyme N6-(dihydrolipoyl)lysine. 2-Methylpropanoyl-CoA + Enzyme N6-(dihydrolipoyl)lysine <=> CoA + [Dihydrolipoyllysine-residue (2-methylpropanoyl)transferase] S-(2-methylpropanoyl)dihydrolipoyllysine (R02662, EC 2.3.1.168). Catalysed by 2-oxoisovalerate dehydrogenase E2 component (dihydrolipoyl transacylase): PLES_16451, bkdB.
* 2-Methylpropanoyl-CoA => 2-Methylprop-2-enoyl-CoA. 2-Methylpropanoyl-CoA + Acceptor <=> 2-Methylprop-2-enoyl-CoA + Reduced acceptor (R02661, EC 1.3.8.1, 1.3.8.7). Catalysed by butyryl-CoA dehydrogenase: PLES_27421; acyl-CoA dehydrogenase: PLES_27441, PLES_31011, PLES_37931, PLES_44371, PLES_53671, PLES_53821.
* 2-Methylprop-2-enoyl-CoA => (S)-3-Hydroxyisobutyryl-CoA. 2-Methylprop-2-enoyl-CoA + H2O <=> (S)-3-Hydroxyisobutyryl-CoA (R04224, EC 4.2.1.17). Catalysed by enoyl-CoA hydratase: PLES_14431, PLES_36971; 3-hydroxyacyl-CoA dehydrogenase / enoyl-CoA hydratase / 3-hydroxybutyryl-CoA epimerase: PLES_35921; 3-hydroxyacyl-CoA dehydrogenase / enoyl-CoA hydratase / 3-hydroxybutyryl-CoA epimerase / enoyl-CoA isomerase: faoA.
* (S)-3-Hydroxyisobutyrate <=> (S)-Methylmalonate semialdehyde. (S)-3-Hydroxyisobutyrate + NAD+ <=> (S)-Methylmalonate semialdehyde + NADH + H+ (R05066, EC 1.1.1.31). Catalysed by 3-hydroxyisobutyrate dehydrogenase: mmsB (PLES_14641).
* (S)-Methylmalonate semialdehyde => Methylmalonate. (S)-Methylmalonate semialdehyde + NAD+ + H2O <=> Methylmalonate + NADH + H+ (R03869, EC 1.2.1.3). Catalysed by aldehyde dehydrogenase (NAD+): PLES_52851.
* 3-Methylcrotonyl-CoA <=> 3-Hydroxyisovaleryl-CoA. 3-Hydroxyisovaleryl-CoA <=> 3-Methylcrotonyl-CoA + H2O (R04137, EC 4.2.1.17). Catalysed by enoyl-CoA hydratase: PLES_14431, PLES_36971; 3-hydroxyacyl-CoA dehydrogenase / enoyl-CoA hydratase / 3-hydroxybutyryl-CoA epimerase: PLES_35921; 3-hydroxyacyl-CoA dehydrogenase / enoyl-CoA hydratase / 3-hydroxybutyryl-CoA epimerase / enoyl-CoA isomerase: faoA.
* Acetoacetate <=> Acetoacetyl-CoA. Succinyl-CoA + Acetoacetate <=> Succinate + Acetoacetyl-CoA (R00410, EC 2.8.3.5). Catalysed by 3-oxoacid CoA-transferase subunit A: PLES_33241; 3-oxoacid CoA-transferase subunit B: PLES_33231.
* Acetoacetate => Acetoacetyl-CoA. ATP + Acetoacetate + CoA <=> AMP + Diphosphate + Acetoacetyl-CoA (R01357, EC 6.2.1.16). Catalysed by acetoacetyl-CoA synthetase: PLES_33261.
* L-Valine <=> 3-Methyl-2-oxobutanoic acid. L-Valine + 2-Oxoglutarate <=> 3-Methyl-2-oxobutanoic acid + L-Glutamate (R01214, EC 2.6.1.42). Catalysed by branched-chain amino acid aminotransferase: ilvE.
* L-Valine <=> 3-Methyl-2-oxobutanoic acid. L-Valine + H2O + NAD+ <=> 3-Methyl-2-oxobutanoic acid + Ammonia + NADH + H+ (R01434, EC 1.4.1.9). Catalysed by leucine dehydrogenase: ldh.
* 2-Methyl-3-oxopropanoate => Propanoyl-CoA. 2-Methyl-3-oxopropanoate + CoA + NAD+ <=> Propanoyl-CoA + CO2 + NADH + H+ (R00922, EC 1.2.1.27). Catalysed by malonate-semialdehyde dehydrogenase (acetylating) / methylmalonate-semialdehyde dehydrogenase: PLES_01311, mmsA (PLES_14631), PLES_45961.
* L-Isoleucine <=> (S)-3-Methyl-2-oxopentanoic acid. L-Isoleucine + 2-Oxoglutarate <=> (S)-3-Methyl-2-oxopentanoic acid + L-Glutamate (R02199, EC 2.6.1.42). Catalysed by branched-chain amino acid aminotransferase: ilvE.
* L-3-Aminoisobutanoate <=> (S)-Methylmalonate semialdehyde. L-Alanine + (S)-Methylmalonate semialdehyde <=> Pyruvate + L-3-Aminoisobutanoate (R04187, EC 2.6.1.18). Catalysed by beta-alanine--pyruvate transaminase: PLES_01331, PLES_57081.

Modules complete in this genome:
* Leucine degradation, leucine => acetoacetate + acetyl-CoA (M00036)
